Amino Sugar and Nucleotide Sugar Metabolism I (SMP0436932)

Organism: Stenotrophomonas maltophilia K279a
Category: Metabolite Pathway / Metabolic
Propagated by homology from SMP0000905

Description
The synthesis of amino sugars and nucleotide sugars starts with the phosphorylation of N-Acetylmuramic acid (MurNac) through its transport from the periplasmic space to the cytoplasm. Once in the cytoplasm, MurNac and water undergo a reversible reaction through a N-acetylmuramic acid 6-phosphate etherase, producing a D-lactic acid and N-Acetyl-D-Glucosamine 6-phosphate. This latter compound can also be introduced into the cytoplasm through a phosphorylating PTS permase in the inner membrane that allows for the transport of N-Acetyl-D-glucosamine from the periplasmic space. N-Acetyl-D-Glucosamine 6-phosphate can also be obtained from chitin dependent reactions. Chitin is hydrated through a bifunctional chitinase to produce chitobiose. This in turn gets hydrated by a beta-hexosaminidase to produce N-acetyl-D-glucosamine. The latter undergoes an atp dependent phosphorylation leading to the production of N-Acetyl-D-Glucosamine 6-phosphate. N-Acetyl-D-Glucosamine 6-phosphate is then be deacetylated in order to produce Glucosamine 6-phosphate through a N-acetylglucosamine-6-phosphate deacetylase. This compound can either be isomerized or deaminated into Beta-D-fructofuranose 6-phosphate through a glucosamine-fructose-6-phosphate aminotransferase and a glucosamine-6-phosphate deaminase respectively. Glucosamine 6-phosphate undergoes a reversible reaction to glucosamine 1 phosphate through a phosphoglucosamine mutase. This compound is then acetylated through a bifunctional protein glmU to produce a N-Acetyl glucosamine 1-phosphate. N-Acetyl glucosamine 1-phosphate enters the nucleotide sugar synthesis by reacting with UTP and hydrogen ion through a bifunctional protein glmU releasing pyrophosphate and a Uridine diphosphate-N-acetylglucosamine.This compound can either be isomerized into a UDP-N-acetyl-D-mannosamine or undergo a reaction with phosphoenolpyruvic acid through UDP-N-acetylglucosamine 1-carboxyvinyltransferase releasing a phosphate and a UDP-N-Acetyl-alpha-D-glucosamine-enolpyruvate. UDP-N-acetyl-D-mannosamine undergoes a NAD dependent dehydrogenation through a UDP-N-acetyl-D-mannosamine dehydrogenase, releasing NADH, a hydrogen ion and a UDP-N-Acetyl-alpha-D-mannosaminuronate, This compound is then used in the production of enterobacterial common antigens. UDP-N-Acetyl-alpha-D-glucosamine-enolpyruvate is reduced through a NADPH dependent UDP-N-acetylenolpyruvoylglucosamine reductase, releasing a NADP and a UDP-N-acetyl-alpha-D-muramate. The latter is also involved in the D-glutamine and D-glutamate metabolism.